A KEGG organism pathway
Organism: Rickettsia typhi B9991CWPP (Prokaryotes > Bacteria > Alphaproteobacteria > Rickettsia)
The steps and any description are KEGG's general ones. This genome's genes are matched to them by orthology.

## Reactions
3,4-Dihydroxybenzoate => 3-Carboxy-cis,cis-muconate. 3,4-Dihydroxybenzoate + Oxygen <=> 3-Carboxy-cis,cis-muconate (R01631, EC 1.13.11.3). Catalysed by protocatechuate 3,4-dioxygenase, beta subunit: RTB9991CWPP_01885.
Phenol => 4-Hydroxybenzoate. 4-Hydroxybenzoate <=> Phenol + CO2 (R01238, EC 4.1.1.61). Catalysed by flavin prenyltransferase: RTB9991CWPP_02565.

The pathway described above: Degradation of aromatic compounds - Rickettsia typhi B9991CWPP
KEGG pathway rtb01220
Class: Pathway map
